# De Novo Triacylglycerol Biosynthesis TG(18:3(6Z,9Z,12Z)/20:3(5Z,8Z,11Z)/22:1(13Z)) (SMP0075722, PW076738)

Organism: Bos taurus
Category: Metabolic

## Description
A triglyceride (TG, triacylglycerol, TAG, or triacylglyceride) is an ester derived from glycerol and three fatty acids. Triglycerides are the main constituents of body fat in humans and other animals, as well as vegetable fat. They are also present in the blood to enable the bidirectional transference of adipose fat and blood glucose from the liver, and are a major component of human skin oils (Wikipedia). De novo biosynthesis of triglycerides is also known as the phosphatidic acid pathway, and it is mainly associated with the liver and adipose tissue. All membrane-localized enzymes are coloured dark green in the image. First, dihydroxyacetone phosphate (or glycerone phosphate) from glycolysis is used by the cytosolic enzyme glycerol-3-phosphate dehydrogenase [NAD(+)] to synthesize sn-glycerol 3-phosphate. Second, the mitochondrial outer membrane enzyme glycerol-3-phosphate acyltransferase esterifies an acyl-group to the sn-1 position of sn-glycerol 3-phosphate to form 1-acyl-sn-glycerol 3-phosphate (lysophosphatidic acid or LPA). The next three steps are localized to the endoplasmic reticulum membrane. The enzyme 1-acyl-sn-glycerol-3-phosphate acyltransferase converts LPA into phosphatidic acid (1,2-diacyl-sn-glycerol 3-phosphate) by esterifying an acyl-group to the sn-2 position of the glycerol backbone. Next, magnesium-dependent phosphatidate phosphatase catalyzes the conversion of phosphatidic acid into diacylglycerol. Last, the enzyme diacylglycerol O-acyltransferase synthesizes triacylglycerol from diacylglycerol and a fatty acyl-CoA.

## Reactions and transport
1. NADH + Dihydroxyacetone phosphate + Hydrogen Ion => NAD + Glycerol 3-phosphate; catalyst: Glycerol-3-phosphate dehydrogenase [NAD(+)], cytoplasmic (GPD1)
2. gamma-Linolenoyl-CoA + Glycerol 3-phosphate => Coenzyme A + LPA(18:3(6Z,9Z,12Z)/0:0); catalyst: Dihydroxyacetone phosphate acyltransferase (GNPAT)
3. Transport: LPA(18:3(6Z,9Z,12Z)/0:0) [Mitochondrial Outer Membrane] => LPA(18:3(6Z,9Z,12Z)/0:0) [Endoplasmic Reticulum Membrane]
4. LPA(18:3(6Z,9Z,12Z)/0:0) + Meadoyl-CoA => Coenzyme A + PA(18:3(6Z,9Z,12Z)/20:3(5Z,8Z,11Z)); catalyst: 1-acyl-sn-glycerol-3-phosphate acyltransferase alpha (AGPAT1)
5. Water + PA(18:3(6Z,9Z,12Z)/20:3(5Z,8Z,11Z)) => DG(18:3(6Z,9Z,12Z)/20:3(5Z,8Z,11Z)/0:0) + Phosphate; catalyst: Lipin 1 (LPIN1)
6. DG(18:3(6Z,9Z,12Z)/20:3(5Z,8Z,11Z)/0:0) + Erucoyl-CoA => Coenzyme A + TG(18:3(6Z,9Z,12Z)/20:3(5Z,8Z,11Z)/22:1(13Z)); catalyst: Diacylglycerol O-acyltransferase 1 (DGAT1)

## Linked pathways
Glycolysis via Dihydroxyacetone phosphate

## Proteins
Glycerol-3-phosphate dehydrogenase [NAD(+)], cytoplasmic (GPD1, Q5EA88); Dihydroxyacetone phosphate acyltransferase (GNPAT, A4IF87); Lipin 1 (LPIN1, E1BPE8); Diacylglycerol O-acyltransferase 1 (DGAT1, Q8MK44); 1-acyl-sn-glycerol-3-phosphate acyltransferase alpha (AGPAT1, Q95JH2)

## Metabolites
Coenzyme A; DG(18:3(6Z,9Z,12Z)/20:3(5Z,8Z,11Z)/0:0); Dihydroxyacetone phosphate; Erucoyl-CoA; Glycerol 3-phosphate; Hydrogen Ion; LPA(18:3(6Z,9Z,12Z)/0:0); Meadoyl-CoA; NAD; NADH; PA(18:3(6Z,9Z,12Z)/20:3(5Z,8Z,11Z)); Phosphate; TG(18:3(6Z,9Z,12Z)/20:3(5Z,8Z,11Z)/22:1(13Z)); Water; gamma-Linolenoyl-CoA